Fatty Acid Degradation in Enterococcus mundtii
Subsystem of 53346.53 (emmamglass/Bacterial_Pathogens_GENRE_Database), a genome-scale metabolic model of Enterococcus mundtii. It holds 3 reactions and 8 genes.
The model file names no subsystems; reactions are grouped by the subsystem or pathway that their identifiers have in BiGG, VMH, KEGG or MetaCyc, so a group may be only a fragment of its pathway.
Gene identifiers with a prefix, such as emu:EMQU_0224, appear to be sequence matches in KEGG and can belong to other species.

- 1-Alcohol + NAD <=> RCHO + NADH + H+ in the cytosol. primary_alcohol:NAD+ oxidoreductase (EC 1.1.1.1, 1.1.1.71), encoded by emu:EMQU_0224 or npu:Npun_F2137 or reh:H16_B1699 or lol:LACOL_1047 or emu:EMQU_0315 or emu:EMQU_0525.
- H2O + NAD + RCHO <=> Fatty acid + NADH + 2 H+ in the cytosol. Aldehyde:NAD+ oxidoreductase (EC 1.2.1.3, 1.2.1.5), encoded by emu:EMQU_0481.
- H2O + Crotonyl-CoA <=> (S)-3-Hydroxybutyryl-CoA in the cytosol. Probable Enoyl-Coa Hydratase/Isomerase (EC 4.2.1.-, 4.2.1.17, 4.2.1.55), encoded by dex:HWD60_13890.

Genes: emu:EMQU_0224, npu:Npun_F2137, reh:H16_B1699, lol:LACOL_1047, emu:EMQU_0315, emu:EMQU_0525, dex:HWD60_13890, emu:EMQU_0481